Glutathione metabolism in an organism or community that the file does not name
Subsystem of SRR9220139.asm1 (Gibbons-Lab/2021_microbiome_course_data), a genome-scale metabolic model of an organism or community that the file does not name. It holds 3 reactions and 4 genes.
The model file names no subsystems; reactions are grouped by the subsystem or pathway that their identifiers have in BiGG, VMH, KEGG or MetaCyc, so a group may be only a fragment of its pathway.

reaction | equation | compartment | EC | gene rule | PMID
GTHPe: Glutathione peroxidase | 2 Reduced glutathione + Hydrogen peroxide → Oxidized glutathione + 2 H2O | extracellular space | 1.11.1.9 | k141_118_19 | -
GTHPi: Glutathione peridoxase | 2 Reduced glutathione + Hydrogen peroxide → Oxidized glutathione + 2 H2O | cytosol | 1.11.1.9 | k141_118_19 or k141_201_22 or k141_233_41 | -
GTHRDH_syn: Glutathione hydralase (periplasmic) | Reduced glutathione + H2O → Cys Gly + L-Glutamate | cytosol | 3.4.19.13 | k141_218_105 | -